Path2Models BMID000000141654: Nicotinate and nicotinamide metabolism
Organism: Bacteroides helcogenes (strain ATCC 35417 / DSM 20613 / JCM 6297 / P 36-108)
19 reactions and 23 genes.
The model assigns no subsystems; reactions are grouped by the KEGG pathway of their KEGG reaction, so a group may be only a fragment of its pathway. Arrows are two-way because the pipeline did not curate directions.

1. L-aspartate:oxygen oxidoreductase (MNXR55085_i), EC 1.4.3.16
   H(+) + hydrogen peroxide + Iminoaspartate <-> dioxygen + L-aspartate(1-)  (intracellular)
   Genes: Bache_0723 or MetaCyc_GHID_742_MONOMER

2. L-aspartate:NADP+ oxidoreductase (deaminating) (MNXR60407_i), EC 1.4.1.21
   H(+) + H(+) + Iminoaspartate + NADPH <-> L-aspartate(1-) + NADP(+)  (intracellular)
   Genes: Bache_0723

3. L-aspartate:NAD+ oxidoreductase (deaminating) (MNXR55081_i), EC 1.4.1.21
   H(+) + H(+) + NADH(2-) + Iminoaspartate <-> L-aspartate(1-) + NAD(+)  (intracellular)
   Genes: Bache_0723

4. Deamido-NAD+:L-glutamine amido-ligase (AMP-forming) (MNXR33034_i), EC 6.3.1.5, 6.3.5.1
   H2O + ATP + deamido-NAD(2-) + L-glutamine zwitterion <-> H(+) + diphosphate(3-) + AMP + NAD(+) + L-glutamate  (intracellular)
   Genes: Bache_2877 or MetaCyc_GHID_2951_MONOMER

5. NAD+ phosphohydrolase (MNXR3745_i), EC 3.6.1.22, 3.6.1.9, 6.5.1.2
   H2O + NAD(+) <-> 2 H(+) + AMP + beta-nicotinamide D-ribonucleotide  (intracellular)
   Genes: Bache_1996 or MetaCyc_GHID_1571_MONOMER or MetaCyc_GHID_2046_MONOMER

6. ATP:nicotinamide-nucleotide adenylyltransferase (MNXR3827_i), EC 2.7.7.1, 2.7.7.18
   H(+) + ATP + beta-nicotinamide D-ribonucleotide <-> diphosphate(3-) + NAD(+)  (intracellular)
   Genes: Bache_3211

7. ATP:NAD+ 2'-phosphotransferase (MNXR3759_i), EC 2.7.1.23
   H(+) + NADP(+) + ADP <-> ATP + NAD(+)  (intracellular)
   Genes: Bache_0091 or MetaCyc_GHID_91_MONOMER

8. deamido-NAD+:ammonia ligase (AMP-forming) (MNXR3769_i), EC 6.3.1.5, 6.3.5.1
   H(+) + diphosphate(3-) + AMP + NAD(+) <-> NH4(+) + ATP + deamido-NAD(2-)  (intracellular)
   Genes: Bache_2877 or MetaCyc_GHID_2951_MONOMER

9. Deamino-NAD+ nucleotidohydrolase (MNXR1659_i), EC 3.6.1.22, 3.6.1.9
   H2O + deamido-NAD(2-) <-> 2 H(+) + AMP + nicotinate beta-D-ribonucleotide  (intracellular)
   Genes: Bache_1996

10. Nicotinate-nucleotide:pyrophosphate phosphoribosyltransferase (carboxylating) (MNXR55770_i), EC 2.4.2.19
   2 H(+) + 5-phosphoribosyl diphosphate + quinolinate(2-) <-> diphosphate(3-) + CO(2) + nicotinate beta-D-ribonucleotide  (intracellular)
   Genes: Bache_1985 or MetaCyc_GHID_2035_MONOMER

11. Nicotinate D-ribonucleotide phosphohydrolase (MNXR3870_i), EC 3.1.3.5
   nicotinate beta-D-ribonucleotide + H2O <-> beta-D-ribosylnicotinate + phosphate  (intracellular)
   Genes: Bache_0246 or Bache_1253

12. Nicotinate D-ribonucleoside:orthophosphate ribosyltransferase (MNXR3856_i), EC 2.4.2.1
   H(+) + nicotinate + alpha-D-ribose 1-phosphate(2-) <-> beta-D-ribosylnicotinate + phosphate  (intracellular)
   Genes: Bache_3176

13. ATP:nicotinamide-nucleotide adenylyltransferase (MNXR3836_i), EC 2.7.7.1, 2.7.7.18
   H(+) + nicotinate beta-D-ribonucleotide + ATP <-> diphosphate(3-) + deamido-NAD(2-)  (intracellular)
   Genes: Bache_3211 or MetaCyc_GHID_3292_MONOMER

14. Nicotinate D-ribonucleotide:diphosphate phosphoribosyltransferase (MNXR55749_i), EC 2.4.2.11
   H(+) + nicotinate + 5-phosphoribosyl diphosphate <-> diphosphate(3-) + nicotinate beta-D-ribonucleotide  (intracellular)
   Genes: Bache_2251 or MetaCyc_GHID_2306_MONOMER

15. NADPH:NAD+ oxidoreductase (MNXR3771_i), EC 1.6.1.1, 1.6.1.2
   NADPH + NAD(+) <-> NADH(2-) + NADP(+)  (intracellular)
   Genes: Bache_0091

16. NADP+ 2'-phosphohydrolase (MNXR3767_i), EC 3.1.3.-
   H2O + NADP(+) <-> NAD(+) + phosphate  (intracellular)

17. Nicotinamide ribonucleotide phosphohydrolase (MNXR15016_i), EC 3.1.3.5
   H2O + beta-nicotinamide D-ribonucleotide <-> beta-nicotinamide D-riboside + phosphate  (intracellular)
   Genes: Bache_0246 or Bache_1253 or MetaCyc_GHID_260_MONOMER or MetaCyc_GHID_2835_MONOMER or MetaCyc_GHID_1291_MONOMER

18. N-Ribosylnicotinamide:orthophosphate ribosyltransferase (MNXR4360_i), EC 2.4.2.1
   H(+) + nicotinamide + alpha-D-ribose 1-phosphate(2-) <-> beta-nicotinamide D-riboside + phosphate  (intracellular)
   Genes: Bache_3176

19. glycerone phosphate:iminosuccinate alkyltransferase (cyclizing) (MNXR55871_i), EC 2.5.1.72
   Iminoaspartate + glycerone phosphate <-> 2 H2O + quinolinate(2-) + phosphate  (intracellular)
   Genes: Bache_0702 or MetaCyc_GHID_721_MONOMER